One subsystem of Path2Models BMID000000142219, a genome-scale metabolic model of Bifidobacterium thermophilum RBL67: 1 reaction and 1 gene.
The model assigns no subsystems; reactions are grouped by the KEGG pathway of their KEGG reaction, so a group may be only a fragment of its pathway. Arrows are two-way because the pipeline did not curate directions.

reaction | equation | compartment | EC | gene rule | PMID
acetaldehyde:NAD+ oxidoreductase (CoA-acetylating) | H(+) + NADH(2-) + acetyl-CoA(4-) <-> CoA + acetaldehyde + NAD(+) | intracellular | 1.2.1.10 | D805_1455 | -

Subsystem: Benzoate degradation